# 2-Oxocarboxylic acid metabolism - Gemmatimonas phototrophica
KEGG pathway gph01210
Organism: Gemmatimonas phototrophica (Prokaryotes > Bacteria > Gemmatimonadota > Gemmatimonas)
Derived from the reference map by orthology, which does not show that the pathway is active here.
Only part of this genome's gene assignments is listed here.
Class: Pathway map

2-Oxocarboxylic acids, also called 2-oxo acids and alpha-keto acids, are the most elementary set of metabolites that includes pyruvate (2-oxopropanoate), 2-oxobutanoate, oxaloacetate (2-oxosuccinate) and 2-oxoglutarate. This diagram illustrates the architecture of chain extension and modification reaction modules for 2-oxocarboxylic acids. The chain extension module RM001 is a tricarboxylic pathway where acetyl-CoA derived carbon is used to extend the chain length by one. The chain modification modules RM002 (including RM032) and RM033, together with a reductive amination step (RC00006 or RC00036), generate basic and branched-chain amino acids, respectively. The modification module RM030 is used in the biosynthesis of glucosinolates, a class of plant secondary metabolites, for conversion to oxime followed by addition of thio-glucose moiety. Furthermore, the chain extension from 2-oxoadipate to 2-oxosuberate is followed by coenzyme B biosynthesis in methonogenic archaea.

[Citrate cycle, first carbon oxidation, oxaloacetate => 2-oxoglutarate (module M00010, complete in this genome)]
1. Oxaloacetate + Acetyl-CoA => Citrate. Citrate + CoA <=> Acetyl-CoA + H2O + Oxaloacetate (R00351, EC 2.3.3.1). Catalysed by citrate synthase: GEMMAAP_03580.
2. Citrate => Isocitrate. Citrate <=> cis-Aconitate + H2O (R01325, EC 4.2.1.3). Catalysed by aconitate hydratase: acnA (GEMMAAP_13470). Then: Isocitrate <=> cis-Aconitate + H2O (R01900, EC 4.2.1.3). Catalysed by aconitate hydratase: acnA. Alternatively: Citrate <=> Isocitrate (R01324, EC 4.2.1.3). Catalysed by aconitate hydratase: acnA.
3. Isocitrate => 2-Oxoglutarate. Isocitrate + NADP+ <=> Oxalosuccinate + NADPH + H+ (R01899, EC 1.1.1.42). Catalysed by isocitrate dehydrogenase: GEMMAAP_11710. Then: Oxalosuccinate <=> 2-Oxoglutarate + CO2 (R00268, EC 1.1.1.42). Catalysed by isocitrate dehydrogenase: GEMMAAP_11710. Alternatively: Isocitrate + NADP+ <=> 2-Oxoglutarate + CO2 + NADPH + H+ (R00267, EC 1.1.1.42). Catalysed by isocitrate dehydrogenase: GEMMAAP_11710. Alternatively: Isocitrate + NAD+ <=> 2-Oxoglutarate + CO2 + NADH + H+ (R00709, EC 1.1.1.41). Catalysed by isocitrate dehydrogenase (NAD+): GEMMAAP_12530.

[Ornithine biosynthesis, glutamate => ornithine (module M00028, complete in this genome)]
1. L-Glutamate => N-Acetyl-L-glutamate. Reaction R00259.
2. N-Acetyl-L-glutamate => N-Acetyl-L-glutamate 5-phosphate. ATP + N-Acetyl-L-glutamate <=> ADP + N-Acetyl-L-glutamate 5-phosphate (R02649, EC 2.7.2.8). Catalysed by acetylglutamate kinase: GEMMAAP_01195.
3. N-Acetyl-L-glutamate 5-phosphate => N-Acetyl-L-glutamate 5-semialdehyde. Reaction R03443.
4. N-Acetyl-L-glutamate 5-semialdehyde => N-Acetylornithine. N-Acetylornithine + 2-Oxoglutarate <=> N-Acetyl-L-glutamate 5-semialdehyde + L-Glutamate (R02283, EC 2.6.1.11). Catalysed by acetylornithine/N-succinyldiaminopimelate aminotransferase: GEMMAAP_01200.
5. N-Acetylornithine => L-Ornithine. N-Acetylornithine + H2O <=> Acetate + L-Ornithine (R00669, EC 3.5.1.16). Catalysed by acetylornithine deacetylase: GEMMAAP_03080, GEMMAAP_09640.

[Further reactions]
  (R)-2,3-Dihydroxy-3-methylbutanoate => 3-Methyl-2-oxobutanoic acid. (R)-2,3-Dihydroxy-3-methylbutanoate <=> 3-Methyl-2-oxobutanoic acid + H2O (R04441, EC 4.2.1.9). Catalysed by dihydroxy-acid dehydratase: GEMMAAP_07425, GEMMAAP_16375.
  3-Methyl-2-oxobutanoic acid <=> L-Valine. L-Valine + 2-Oxoglutarate <=> 3-Methyl-2-oxobutanoic acid + L-Glutamate (R01214, EC 2.6.1.42). Catalysed by branched-chain amino acid aminotransferase: GEMMAAP_18180.
  (R)-2,3-Dihydroxy-3-methylpentanoate => (S)-3-Methyl-2-oxopentanoic acid. (R)-2,3-Dihydroxy-3-methylpentanoate <=> (S)-3-Methyl-2-oxopentanoic acid + H2O (R05070, EC 4.2.1.9). Catalysed by dihydroxy-acid dehydratase: GEMMAAP_07425, GEMMAAP_16375.
  (S)-3-Methyl-2-oxopentanoic acid <=> L-Isoleucine. L-Isoleucine + 2-Oxoglutarate <=> (S)-3-Methyl-2-oxopentanoic acid + L-Glutamate (R02199, EC 2.6.1.42). Catalysed by branched-chain amino acid aminotransferase: GEMMAAP_18180.
  4-Phospho-L-aspartate => L-Aspartate 4-semialdehyde. L-Aspartate 4-semialdehyde + Orthophosphate + NADP+ <=> 4-Phospho-L-aspartate + NADPH + H+ (R02291, EC 1.2.1.11). Catalysed by aspartate-semialdehyde dehydrogenase: GEMMAAP_09635.
  Links 2-Oxoglutarate + L-Phenylalanine and L-Glutamate + Phenylpyruvate. L-Phenylalanine + 2-Oxoglutarate <=> Phenylpyruvate + L-Glutamate (R00694, EC 2.6.1.1). Catalysed by aspartate aminotransferase: GEMMAAP_04675.
  Links 2-Oxoglutarate + L-Tyrosine and L-Glutamate + 3-(4-Hydroxyphenyl)pyruvate. L-Tyrosine + 2-Oxoglutarate <=> 3-(4-Hydroxyphenyl)pyruvate + L-Glutamate (R00734, EC 2.6.1.1). Catalysed by aspartate aminotransferase: GEMMAAP_04675.
  2-Oxoglutarate => Succinyl-CoA. 2 Reduced ferredoxin + Succinyl-CoA + CO2 + 2 H+ <=> 2 Oxidized ferredoxin + 2-Oxoglutarate + CoA (R01197, EC 1.2.7.11, 1.2.7.3). Catalysed by 2-oxoglutarate/2-oxoacid ferredoxin oxidoreductase subunit alpha: GEMMAAP_12020; 2-oxoglutarate/2-oxoacid ferredoxin oxidoreductase subunit beta: GEMMAAP_12025.
  2-Oxoglutarate => Succinyl-CoA. 2-Oxoglutarate + CoA + NAD+ <=> Succinyl-CoA + CO2 + NADH + H+ (R08549, EC 1.2.1.105). Catalysed by 2-oxoglutarate dehydrogenase E1 component: GEMMAAP_02690; dihydrolipoyl dehydrogenase: GEMMAAP_03110, GEMMAAP_04545; 2-oxoglutarate dehydrogenase E2 component (dihydrolipoamide succinyltransferase): GEMMAAP_03115.
  2-Oxoadipate => Glutaryl-CoA. 2-Oxoadipate + CoA + NAD+ <=> Glutaryl-CoA + CO2 + NADH + H+ (R01933, EC 1.2.1.-). Catalysed by dihydrolipoyl dehydrogenase: GEMMAAP_03110, GEMMAAP_04545; 2-oxoglutarate dehydrogenase E2 component (dihydrolipoamide succinyltransferase): GEMMAAP_03115.
  2-Oxoadipate <=> L-2-Aminoadipate. L-2-Aminoadipate + 2-Oxoglutarate <=> 2-Oxoadipate + L-Glutamate (R01939, EC 2.6.1.39). Catalysed by 2-aminoadipate transaminase: GEMMAAP_00590.
  Pyruvate => Acetyl-CoA. Pyruvate + CoA + NAD+ <=> Acetyl-CoA + CO2 + NADH + H+ (R00209, EC 1.2.1.104). Catalysed by pyruvate dehydrogenase E1 component subunit alpha: GEMMAAP_04575; pyruvate dehydrogenase E1 component subunit beta: GEMMAAP_04570; dihydrolipoyl dehydrogenase: GEMMAAP_03110, GEMMAAP_04545; pyruvate dehydrogenase E2 component (dihydrolipoyllysine-residue acetyltransferase): GEMMAAP_04565, GEMMAAP_10355.
  Pyruvate => Acetyl-CoA. 2 Reduced ferredoxin + Acetyl-CoA + CO2 + 2 H+ <=> 2 Oxidized ferredoxin + Pyruvate + CoA (R01196, EC 1.2.7.11). Catalysed by 2-oxoglutarate/2-oxoacid ferredoxin oxidoreductase subunit alpha: GEMMAAP_12020; 2-oxoglutarate/2-oxoacid ferredoxin oxidoreductase subunit beta: GEMMAAP_12025.
  3-Methyl-2-oxobutanoic acid => 2-Methylpropanoyl-CoA. 3-Methyl-2-oxobutanoic acid + CoA + NAD+ <=> 2-Methylpropanoyl-CoA + CO2 + NADH + H+ (R01210, EC 1.2.1.25). Catalysed by dihydrolipoyl dehydrogenase: GEMMAAP_03110, GEMMAAP_04545; 2-oxoisovalerate dehydrogenase E1 component: GEMMAAP_05940, GEMMAAP_14665.
  2-Oxobutanoate <=> (S)-2-Aminobutanoate. (S)-2-Aminobutanoate + 2-Oxoglutarate <=> 2-Oxobutanoate + L-Glutamate (R10991, EC 2.6.1.42). Catalysed by branched-chain amino acid aminotransferase: GEMMAAP_18180.
  (S)-3-Methyl-2-oxopentanoic acid => (S)-2-Methylbutanoyl-CoA. (S)-3-Methyl-2-oxopentanoic acid + CoA + NAD+ <=> (S)-2-Methylbutanoyl-CoA + CO2 + NADH + H+ (R03171, EC 1.2.1.25). Catalysed by dihydrolipoyl dehydrogenase: GEMMAAP_03110, GEMMAAP_04545; 2-oxoisovalerate dehydrogenase E1 component: GEMMAAP_05940, GEMMAAP_14665.
  Oxaloacetate <=> L-Aspartate. L-Aspartate + 2-Oxoglutarate <=> Oxaloacetate + L-Glutamate (R00355, EC 2.6.1.1). Catalysed by aspartate aminotransferase: GEMMAAP_04675.
  4-Methyl-2-oxopentanoate <=> L-Leucine. L-Leucine + 2-Oxoglutarate <=> 4-Methyl-2-oxopentanoate + L-Glutamate (R01090, EC 2.6.1.42). Catalysed by branched-chain amino acid aminotransferase: GEMMAAP_18180.
  4-Methyl-2-oxopentanoate => 3-Methylbutanoyl-CoA. 4-Methyl-2-oxopentanoate + CoA + NAD+ <=> 3-Methylbutanoyl-CoA + CO2 + NADH + H+ (R01651, EC 1.2.1.25). Catalysed by dihydrolipoyl dehydrogenase: GEMMAAP_03110, GEMMAAP_04545; 2-oxoisovalerate dehydrogenase E1 component: GEMMAAP_05940, GEMMAAP_14665.
  L-Alanine <=> Pyruvate. L-Alanine + Glyoxylate <=> Pyruvate + Glycine (R00369, EC 2.6.1.44, 2.6.1.-). Catalysed by alanine-glyoxylate transaminase / serine-glyoxylate transaminase / serine-pyruvate transaminase: GEMMAAP_18470; 2-aminoadipate transaminase: GEMMAAP_00590.
  Links 2-Oxo-5-methylthiopentanoic acid and Homomethionine. 2-Oxo-5-methylthiopentanoic acid + L-Amino acid <=> Homomethionine + 2-Oxo acid (R08622, EC 2.6.1.-). Catalysed by branched-chain amino acid aminotransferase: GEMMAAP_18180.
  Links 2-Oxo-6-methylthiohexanoic acid and Dihomomethionine. 2-Oxo-6-methylthiohexanoic acid + L-Amino acid <=> Dihomomethionine + 2-Oxo acid (R08626, EC 2.6.1.-). Catalysed by branched-chain amino acid aminotransferase: GEMMAAP_18180.

[Modules complete in this genome]
  Ornithine biosynthesis, glutamate => ornithine (M00028)
  Citrate cycle, first carbon oxidation, oxaloacetate => 2-oxoglutarate (M00010)
  Pyruvate oxidation, pyruvate => acetyl-CoA (M00307)

[Related pathways]
  Citrate cycle (TCA cycle); Arginine biosynthesis; Alanine, aspartate and glutamate metabolism; Glycine, serine and threonine metabolism; Cysteine and methionine metabolism; Valine, leucine and isoleucine biosynthesis; Lysine biosynthesis; Lysine degradation; Pyruvate metabolism; Propanoate metabolism; Methane metabolism
